216816.0 (lanl/friendlyNets): genome-scale metabolic model of Bifidobacterium longum
File 216816.0.xml in the GitHub repository lanl/friendlyNets.

The model has 901 reactions, 869 metabolites and 563 genes. Metabolites by compartment: cytosol 780, extracellular space 89.
The model file names no subsystems; reactions are grouped by the subsystem or pathway that their identifiers have in BiGG, VMH, KEGG or MetaCyc, so a group may be only a fragment of its pathway.

Subsystems (reactions, genes):
- Reactions with no subsystem: 187, 170
- Transport: 103, 98
- Exchange and demand reactions: 92, 0
- Purine metabolism: 54, 46
- Pyrimidine metabolism: 36, 31
- Fatty acid biosynthesis: 24, 6
- Glycine, serine and threonine metabolism: 21, 19
- Arginine and proline metabolism: 20, 15
- Phenylalanine, tyrosine and tryptophan biosynthesis: 18, 15
- Cysteine and methionine metabolism: 16, 14
- Nicotinate and nicotinamide metabolism: 15, 19
- Terpenoid backbone biosynthesis: 13, 7
- Porphyrin and chlorophyll metabolism: 13, 1
- Alanine, aspartate and glutamate metabolism: 12, 21
- Lysine biosynthesis: 12, 10
- Glycolysis / Gluconeogenesis: 12, 15
- Amino sugar and nucleotide sugar metabolism: 12, 11
- Folate biosynthesis: 11, 8
- Histidine metabolism: 11, 11
- Valine, leucine and isoleucine biosynthesis: 11, 10
- Galactose metabolism: 11, 11
- Ubiquinone and other terpenoid-quinone biosynthesis: 11, 5
- Pentose phosphate pathway: 10, 10
- Thiamine metabolism: 9, 6
- Peptidoglycan biosynthesis: 8, 7
- Starch and sucrose metabolism: 8, 10
- Pentose and glucuronate interconversions: 8, 7
- Pantothenate and CoA biosynthesis: 8, 7
- One carbon pool by folate: 8, 6
- Streptomycin biosynthesis: 6, 5
- Citrate cycle (TCA cycle): 6, 5
- Vitamin B6 metabolism: 6, 5
- Valine, leucine and isoleucine degradation: 5, 3
- Glycerophospholipid metabolism: 5, 2
- Propanoate metabolism: 5, 5
- superpathway of chorismate metabolism: 4, 2
- Phenylalanine metabolism: 4, 8
- Carbon fixation in photosynthetic organisms: 3, 3
- Pyruvate metabolism: 3, 3
- Biotin metabolism: 3, 1
- D-Glutamine and D-glutamate metabolism: 3, 3
- Sulfur metabolism: 3, 1
- ubiquinol-8 biosynthesis (eukaryotic): 3, 0
- glycine biosynthesis II: 3, 0
- Taurine and hypotaurine metabolism: 2, 2
- Inositol phosphate metabolism: 2, 1
- Fatty Acid Degradation: 2, 2
- Methane metabolism: 2, 2
- Riboflavin metabolism: 2, 1
- Aminobenzoate degradation: 2, 5
- Lipoic acid metabolism: 2, 1
- Nitrogen metabolism: 2, 1
- D-Alanine metabolism: 2, 2
- Fatty acid elongation: 2, 2
- long-chain fatty acid activation: 2, 4
- Glycerolipid metabolism: 2, 2
- Tryptophan metabolism: 2, 1
- thiazole biosynthesis II (aerobic bacteria): 2, 3
- cyanophycin metabolism: 2, 0
- S-adenosyl-L-methionine cycle I: 1, 1
- (aminomethyl)phosphonate degradation: 1, 1
- sporopollenin precursors biosynthesis: 1, 1
- L-lysine biosynthesis I: 1, 1
- glycerol degradation I: 1, 1
- Aminoacyl-tRNA biosynthesis: 1, 1
- Fructose and mannose metabolism: 1, 1
- glycerol degradation V: 1, 1
- Glutathione metabolism: 1, 3
- heterolactic fermentation: 1, 1
- ATP biosynthesis: 1, 8
- Tyrosine metabolism: 1, 1
- Butanoate metabolism: 1, 4
- Biosynthesis of unsaturated fatty acids: 1, 1
- enterobacterial common antigen biosynthesis: 1, 1
- phenylmercury acetate degradation: 1, 1
- aerobic respiration I (cytochrome c): 1, 2
- Glyoxylate and dicarboxylate metabolism: 1, 1
- Styrene degradation: 1, 1
- beta-Alanine metabolism: 1, 1
- superpathway of histidine, purine, and pyrimidine biosynthesis: 1, 1
- pentose phosphate pathway (oxidative branch) I: 1, 1
- thiamine diphosphate biosynthesis I (E. coli): 1, 1
- base-degraded thiamine salvage: 1, 1
- pyruvate fermentation to acetate and lactate I: 1, 1
- methylerythritol phosphate pathway I: 1, 1
- glucosylglycerate biosynthesis I: 1, 1
- glycogen degradation I: 1, 1
- Lysine degradation: 1, 0
- L-lysine degradation VII: 1, 0
- poly(ribitol phosphate) wall teichoic acid biosynthesis I (B. subtilis): 1, 0
- rubber biosynthesis: 1, 0
- pyridoxal 5'-phosphate biosynthesis II: 1, 0
- L-histidine degradation V: 1, 0
- mixed acid fermentation: 1, 0

Biomass reaction biomass: 0.00719528 Siroheme + 0.00719528 Calomide + 0.00309563 glycerol teichoic acid (n=45), linked, unsubstituted + 0.0251172 Phosphatidylglycerol dioctadecanoyl + 0.00309563 Stearoyllipoteichoic acid (n=24), linked, unsubstituted + 0.00719528 Sulfate + 0.00309563 Stearoyllipoteichoic acid (n=24), linked, glucose substituted + 0.0251172 phosphatidylethanolamine dioctadecanoyl + 0.00719528 Heme + 0.00719528 Putrescine + 0.0251172 Stearoylcardiolipin (B. subtilis) + 0.00719528 Spermidine + 0.00309563 Stearoyllipoteichoic acid (n=24), linked, N-acetyl-D-glucosamine + 0.00309563 glycerol teichoic acid (n=45), linked, D-ala substituted + 0.00309563 tcam + 0.00719528 Ca2+ + 0.00719528 GSH + 0.00309563 Stearoyllipoteichoic acid (n=24), linked, D-alanine substituted + 0.00309563 glycerol teichoic acid (n=45), linked, glucose substituted + 0.00719528 2-Demethylmenaquinone 8 + 0.0116907 dGTP + 0.00719528 S-Adenosyl-L-methionine + 0.409331 Glycine + 0.176189 L-Phenylalanine + RNA transcription + Protein biosynthesis + 0.161028 L-Proline + 0.00719528 Mn2+ + 0.00719528 Tetrahydrofolate + 0.00719528 FAD + 0.0544956 L-Tryptophan + 0.0151845 TTP + 0.0424026 GTP + 0.11104 L-Tyrosine + 0.186842 L-Threonine + 0.267561 L-Alanine + 0.0261242 CTP + 0.261005 L-Glutamine + 41.2914 ATP + 0.00719528 NADP + 0.056954 L-Cysteine + 0.00719528 Fe2+ + 0.00719528 BIOT + 0.193398 L-Arginine + 0.34746 L-Leucine + 0.00719528 UDP-N-acetylglucosamine + 0.00719528 CoA + 0.00719528 ACP + 0.148326 L-Aspartate + 0.00719528 TPP + 0.00719528 Mg + 0.00309563 Bactoprenyl diphosphate + 0.00719528 NAD + DNA replication + 0.261005 L-Glutamate + 0.00309563 Peptidoglycan polymer (n subunits) + 0.0151845 dATP + 0.00719528 FMN + 0.00719528 K+ + 0.216753 L-Serine + 0.00719528 Zn2+ + 0.00719528 Menaquinone 8 + 0.307716 L-Valine + 0.148326 L-Asparagine + 41.257 H+ + 0.0819482 L-Histidine + 0.113498 L-Methionine + 0.00719528 Cl- + 0.0116907 dCTP + 0.00719528 Riboflavin + 0.270429 L-Isoleucine + 0.0282247 UTP + 0.00719528 5-Methyltetrahydrofolate + 0.00719528 fe3 + 0.323695 L-Lysine + 0.00719528 10-Formyltetrahydrofolate + 0.00719528 Ubiquinone-8 + 0.00719528 Co2+ + 0.00719528 Cu2+ + 0.00719528 Pyridoxal phosphate => 0.00719528 Cobinamide + 0.00719528 Dimethylbenzimidazole + Biomass + 41.2498 Phosphate + 0.00719528 apo-ACP + 41.257 ADP + 0.0123825 Peptidoglycan polymer (n-1 subunits) + 45.354 H2O + 0.184897 PPi